EMBL GEMs Lactobacillus gasseri ATCC 33323 JCM 1131: Arginine and proline metabolism
Organism: Lactobacillus gasseri ATCC 33323 JCM 1131
5 reactions and 4 genes.
The model file names no subsystems; reactions are grouped by the subsystem or pathway that their identifiers have in BiGG, VMH, KEGG or MetaCyc, so a group may be only a fragment of its pathway.

1. Carbamoyl-phosphate synthase (glutamine-hydrolysing), EC 6.3.5.5
   2 ATP + L-Glutamine + H2O + Bicarbonate → 2 ADP + Carbamoyl phosphate + L-Glutamate + 2 H+ + Phosphate  (cytosol)
   Genes: LGAS_RS05350 and carB

2. Ornithine cyclodeaminase, EC 4.3.1.12
   Ornithine → Ammonium + L-Proline  (cytosol)

3. Ornithine Decarboxylase, EC 4.1.1.17
   H+ + Ornithine → CO2 + Putrescine  (cytosol)
   Genes: LGAS_RS09255

4. Succinate-semialdehyde dehydrogenase (NAD), EC 1.2.1.24
   H2O + NAD+ + Succinic semialdehyde → 2 H+ + NADH + Succinate  (cytosol)
   Genes: LGAS_RS08000

5. Succinate-semialdehyde dehydrogenase (NADP), EC 1.2.1.79
   H2O + NADP+ + Succinic semialdehyde → 2 H+ + NADPH + Succinate  (cytosol)
   Genes: LGAS_RS08000